Transport, extracellular in an organism or community that the file does not name
Subsystem of SRR9220163.asm1 (Gibbons-Lab/2021_microbiome_course_data), a genome-scale metabolic model of an organism or community that the file does not name. It holds 51 reactions and 51 genes.
The model file names no subsystems; reactions are grouped by the subsystem or pathway that their identifiers have in BiGG, VMH, KEGG or MetaCyc, so a group may be only a fragment of its pathway.

reaction | equation | compartment | EC | gene rule | PMID
L arabinitol transport via passive diffusion | L Arabinitol [extracellular space] <=> L Arabinitol [cytosol] | several | - | - | -
4 aminobutyrate reversible transport in via proton symport | 4-Aminobutanoate [extracellular space] + H+ [extracellular space] => 4-Aminobutanoate [cytosol] + H+ [cytosol] | several | - | k141_15_282 | -
Acetaldehyde reversible transport | Acetaldehyde [extracellular space] <=> Acetaldehyde [cytosol] | several | - | none (spontaneous) | -
N-acetyl-D-mannosamine transport via PTS | N-Acetyl-D-mannosamine [extracellular space] + Phosphoenolpyruvate [cytosol] => N-Acetyl-D-mannosamine 6-phosphate [cytosol] + Pyruvate [cytosol] | several | - | k141_28_123 or (k141_16_7 and k141_16_8) | -
N-acetylneuraminate proton symport | N-Acetylneuraminate [extracellular space] + H+ [extracellular space] => N-Acetylneuraminate [cytosol] + H+ [cytosol] | several | - | k141_15_49 | -
L alanine reversible transport via proton symport | L-Alanine [extracellular space] + H+ [extracellular space] => L-Alanine [cytosol] + H+ [cytosol] | several | - | k141_28_18 | -
Alanine-Sodium symporter | L-Alanine [extracellular space] + Sodium [extracellular space] => L-Alanine [cytosol] + Sodium [cytosol] | several | - | k141_28_18 or k141_40_10 | -
L arganine reversible transport via proton symport | L-Arginine [extracellular space] + H+ [extracellular space] => L-Arginine [cytosol] + H+ [cytosol] | several | - | k141_40_10 | -
ARGtiDF | L-Arginine [extracellular space] <=> L-Arginine [cytosol] | several | - | k141_40_10 | -
D-aspartate transport, extracellular | D-Aspartate [cytosol] <=> D-Aspartate [extracellular space] | several | - | - | -
Biotin uptake | Biotin [extracellular space] + H+ [extracellular space] => Biotin [cytosol] + H+ [cytosol] | several | - | k141_28_37 | -
CAATPS | ATP [cytosol] + 2 Calcium [cytosol] + H2O [cytosol] => ADP [cytosol] + 2 Calcium [extracellular space] + H+ [extracellular space] + Phosphate [cytosol] | several | - | k141_48_63 | -
Citrate reversible transport via symport | Citrate [extracellular space] + H+ [extracellular space] => Citrate [cytosol] + H+ [cytosol] | several | - | k141_33_115 | -
Citrate transport via sodium symport | Citrate [extracellular space] + Sodium [extracellular space] => Citrate [cytosol] + Sodium [cytosol] | several | - | k141_33_115 | -
CO2 transporter via diffusion | CO2 [extracellular space] <=> CO2 [cytosol] | several | - | none (spontaneous) | -
L cysteine reversible transport via proton symport | L-Cysteine [extracellular space] + H+ [extracellular space] => L-Cysteine [cytosol] + H+ [cytosol] | several | - | k141_15_69 | -
Cytidine transport in via sodium symport | Cytidine [extracellular space] + Sodium [extracellular space] => Cytidine [cytosol] + Sodium [cytosol] | several | - | k141_30_48 | -
Deoxyadenosine transport in via proton symport | Deoxyadenosine [extracellular space] + H+ [extracellular space] => Deoxyadenosine [cytosol] + H+ [cytosol] | several | - | k141_30_48 | -
Deoxycytidine transport in via proton symport | Deoxycytidine [extracellular space] + H+ [extracellular space] => Deoxycytidine [cytosol] + H+ [cytosol] | several | - | k141_30_48 | -
Deoxyguanosine transport in via proton symport | Deoxyguanosine [extracellular space] + H+ [extracellular space] => Deoxyguanosine [cytosol] + H+ [cytosol] | several | - | k141_30_48 | -
Deoxyinosine transport in via proton symport | Deoxyinosine [extracellular space] + H+ [extracellular space] => Deoxyinosine [cytosol] + H+ [cytosol] | several | - | k141_30_48 | -
Deoxyribose transport via ABC system | ATP [cytosol] + Deoxyribose [extracellular space] + H2O [cytosol] => ADP [cytosol] + Deoxyribose [cytosol] + H+ [cytosol] + Phosphate [cytosol] | several | - | k141_15_162 or (k141_15_162 and k141_28_137) | -
Deoxyuridine transport in via proton symport | Deoxyuridine [extracellular space] + H+ [extracellular space] => Deoxyuridine [cytosol] + H+ [cytosol] | several | - | k141_30_48 | -
Iron  II  transport | Fe2+ [extracellular space] => Fe2+ [cytosol] | several | - | k141_15_117 or k141_15_118 or k141_1_19 or k141_30_126 or k141_43_22 or k141_54_79 | -
Transport of N-Formimidoyl-L-Glutamate | N-Formimidoyl-L-glutamate [cytosol] <=> N-Formimidoyl-L-glutamate [extracellular space] | several | - | - | -
Formate transport via diffusion | Formate [cytosol] => Formate [extracellular space] | several | - | k141_15_248 | -
Fructose transport via PEP:Pyr PTS (f6p generating) | D-Fructose [extracellular space] + Phosphoenolpyruvate [cytosol] => D-Fructose 6-phosphate [cytosol] + Pyruvate [cytosol] | several | - | k141_15_22 or (k141_15_102 and k141_33_154) or (k141_15_22 and k141_54_95) or (k141_15_225 and k141_6_71 and k141_6_72) or (k141_54_93 and k141_54_95 and k141_6_71) or (k141_54_96 and k141_6_71 and k141_6_72) or (k141_6_70 and k141_6_71 and k141_6_72) | -
Glyceraldehyde facilitated diffusion | D-Glyceraldehyde [extracellular space] <=> D-Glyceraldehyde [cytosol] | several | - | k141_1_8 | -
Glycerol transport via channel | Glycerol [cytosol] <=> Glycerol [extracellular space] | several | - | k141_1_8 or k141_28_45 | -
Glycine reversible transport via proton symport | Glycine [extracellular space] + H+ [extracellular space] => Glycine [cytosol] + H+ [cytosol] | several | - | k141_28_18 or k141_40_32 | -
Guanine reversible transport via proton symport | Guanine [extracellular space] + H+ [extracellular space] => Guanine [cytosol] + H+ [cytosol] | several | - | k141_16_47 or k141_45_67 | -
H2O transport via diffusion | H2O [extracellular space] <=> H2O [cytosol] | several | - | k141_1_8 (can also be spontaneous) | -
Hypoxanthine reversible transport via proton symport | H+ [extracellular space] + Hypoxanthine [extracellular space] => H+ [cytosol] + Hypoxanthine [cytosol] | several | - | k141_16_47 or k141_45_67 | -
Potassium reversible transport  via proton symport | H+ [extracellular space] + Potassium [extracellular space] => H+ [cytosol] + Potassium [cytosol] | several | - | k141_33_82 or (k141_15_179 and k141_54_9) or (k141_33_82 and k141_54_9) | -
LYStiDF | L-Lysine [extracellular space] <=> L-Lysine [cytosol] | several | - | k141_40_10 | -
Maltose transport in via proton symport | H+ [extracellular space] + Maltose [extracellular space] => H+ [cytosol] + Maltose [cytosol] | several | - | k141_15_49 | -
D mannose transport in via proton symport | H+ [extracellular space] + D-Mannose [extracellular space] => H+ [cytosol] + D-Mannose [cytosol] | several | - | k141_15_49 | -
Sodium proton antiporter  HNA is 11 | H+ [extracellular space] + Sodium [cytosol] => H+ [cytosol] + Sodium [extracellular space] | several | - | k141_15_280 or k141_34_11 or k141_48_100 or k141_9_7 | -
Ammonia reversible transport | Ammonium [extracellular space] <=> Ammonium [cytosol] | several | - | k141_15_285 or k141_1_8 | -
NMN permease | NMN [extracellular space] => NMN [cytosol] | several | - | - | -
L proline reversible transport via proton symport | H+ [extracellular space] + L-Proline [extracellular space] => H+ [cytosol] + L-Proline [cytosol] | several | - | k141_1_51 or k141_28_18 | -
Spermidine transport in via proton antiport | H+ [extracellular space] + Spermidine [cytosol] => H+ [cytosol] + Spermidine [extracellular space] | several | - | k141_3_157 | -
Succinate transport via proton symport | H+ [extracellular space] + Succinate [extracellular space] => H+ [cytosol] + Succinate [cytosol] | several | - | k141_15_69 | -
Sucrose transport in via proton symport | H+ [extracellular space] + Sucrose [extracellular space] => H+ [cytosol] + Sucrose [cytosol] | several | - | k141_15_49 | -
Thymidine transport in via sodium symport | Sodium [extracellular space] + Thymidine [extracellular space] => Sodium [cytosol] + Thymidine [cytosol] | several | - | k141_30_48 | -
Uracil transport via facilated diffusion | Uracil [extracellular space] <=> Uracil [cytosol] | several | - | k141_30_112 | -
Urea transport via facilitate diffusion | Urea [extracellular space] <=> Urea [cytosol] | several | - | k141_1_8 | -
Uridine transport in via proton symport | H+ [extracellular space] + Uridine [extracellular space] => H+ [cytosol] + Uridine [cytosol] | several | - | k141_30_48 | -
D xylose reversible transport | D-Xylose [extracellular space] <=> D-Xylose [cytosol] | several | - | k141_40_40 or (k141_15_111 and k141_15_112 and k141_15_225 and k141_54_95) | -
Ornithine transport via diffusion | Ornithine [extracellular space] <=> Ornithine [cytosol] | several | - | k141_40_10 | -
Putrescine/ornithine antiporter | Ornithine [cytosol] + Putrescine [extracellular space] <=> Ornithine [extracellular space] + Putrescine [cytosol] | several | - | k141_30_133 | -